Exchange/demand reaction in Escherichia coli p0305293 14
Subsystem of AGORA2 Escherichia coli p0305293 14, a genome-scale metabolic model of Escherichia coli p0305293 14, version 2.01. It holds 577 reactions and 106 genes.

reaction | equation | compartment | EC | gene rule | PMID
DM_atp_c_: Demand for ATP, Cytosolic | ATP + H2O -> ADP + H+ + phosphate | cytosol | - | - | -
dreplication: DNA replication | -> DNA replication | cytosol | - | ECP030529314_RS19490 and ECP030529314_RS23535 and ECP030529314_RS19255 and ECP030529314_RS14735 and unknown genes and ECP030529314_RS22635 and ECP030529314_RS02810 and ECP030529314_RS05055 and unknown gene and (ECP030529314_RS01835 or ECP030529314_RS01905 or ECP030529314_RS24180) and unknown genes and ECP030529314_RS22640 and ECP030529314_RS09045 and ECP030529314_RS15565 and ECP030529314_RS19300 and ECP030529314_RS04290 and ECP030529314_RS23240 and ECP030529314_RS22625 and ECP030529314_RS07625 | -
pbiosynthesis: Protein biosynthesis | -> Protein biosynthesis | cytosol | - | ECP030529314_RS19485 and ECP030529314_RS20000 and ECP030529314_RS16575 and ECP030529314_RS20610 and ECP030529314_RS01250 and ECP030529314_RS01295 and ECP030529314_RS22255 and ECP030529314_RS22645 and ECP030529314_RS01205 and ECP030529314_RS11060 and ECP030529314_RS01170 and ECP030529314_RS15520 and ECP030529314_RS01180 and ECP030529314_RS11470 and ECP030529314_RS23765 and ECP030529314_RS01280 and ECP030529314_RS20300 and ECP030529314_RS01175 and ECP030529314_RS16560 and ECP030529314_RS01260 and (ECP030529314_RS03410 or ECP030529314_RS01270) and ECP030529314_RS01240 and ECP030529314_RS01230 and ECP030529314_RS06800 and unknown gene and ECP030529314_RS05065 and ECP030529314_RS01225 and ECP030529314_RS20105 and ECP030529314_RS01995 and ECP030529314_RS02735 and ECP030529314_RS01160 and ECP030529314_RS16065 and ECP030529314_RS01190 and ECP030529314_RS24915 and ECP030529314_RS21830 and ECP030529314_RS01185 and ECP030529314_RS25220 and ECP030529314_RS01165 and ECP030529314_RS21825 and ECP030529314_RS01255 and ECP030529314_RS02010 and ECP030529314_RS23770 and ECP030529314_RS01215 and unknown gene and ECP030529314_RS22250 and ECP030529314_RS24910 and (ECP030529314_RS28470 or ECP030529314_RS00470 or ECP030529314_RS26935 or ECP030529314_RS01330) and ECP030529314_RS01200 and ECP030529314_RS01245 and ECP030529314_RS20305 and ECP030529314_RS11460 and ECP030529314_RS01275 and ECP030529314_RS20615 and ECP030529314_RS24900 and ECP030529314_RS01235 and ECP030529314_RS02830 and ECP030529314_RS06990 and ECP030529314_RS11455 and unknown gene and ECP030529314_RS14140 and ECP030529314_RS23775 and ECP030529314_RS01220 and ECP030529314_RS01210 and ECP030529314_RS12290 and ECP030529314_RS20830 and ECP030529314_RS20100 and ECP030529314_RS07575 and ECP030529314_RS12350 and (ECP030529314_RS18160 or ECP030529314_RS24530) and (ECP030529314_RS03415 or ECP030529314_RS23540) and ECP030529314_RS01195 and unknown gene and ECP030529314_RS04585 and ECP030529314_RS01285 and ECP030529314_RS16970 and ECP030529314_RS11475 and ECP030529314_RS11485 | -
rtranscription: RNA transcription | -> RNA transcription | cytosol | - | unknown gene and ECP030529314_RS23780 and ECP030529314_RS01290 and ECP030529314_RS19440 and ECP030529314_RS23785 and ECP030529314_RS19495 and ECP030529314_RS16345 and unknown gene and ECP030529314_RS20020 and unknown genes and ECP030529314_RS22650 and ECP030529314_RS15180 | -
Boundary reactions, cytosol, leaves the system: 4-Hydroxy-benzyl alcohol; 5-deoxyribose; 5-Methylthio-D-ribose; S-Adenosyl-4-methylthio-2-oxobutanoate; glycolaldehyde; Hydroquinone; Sodium; Biotin; 5-Deoxyadenosine; glycine betaine; KDO(2)-lipid IV(A) with laurate; [ThiS protein].
Boundary reactions, cytosol, both ways: 4,5-dihydroxy-2,3-pentanedione; Produced biomass; Peptidoglycan polymer (n-1 subunits); 5,6-Dimethylbenzimidazole; Sulfur; Thiocarboxy-[ThiS protein].
Boundary reactions, extracellular space, both ways: 1,5-Diaminopentane; 1-hydroxy S-ibuprofen; 1-hydroxy S-ibuprofen-glucuronide; 1-OH-midazolam-glucuronide; 1-OH-midazolam; 2-Dehydro-3-deoxy-D-gluconate; 2-Demethylmenaquinone 8; 2-hydroxy-atorvastatin-acid / ortho-hydroxy-atorvastatin acid; 2-hydroxy-atorvastatin-acyl-glucuronide; 2-hydroxy-atorvastatin-lactone / ortho-hydroxy-atorvastatin lactone; 2-hydroxy-atorvastatin-lactone-glucuronide; 2-hydroxy-S-ibuprofen; 2-hydroxy S-ibuprofen-glucuronide; 2-Hydroxyphenylacetate; 2-Oxobutanoate; 2-Hydroxycarbamazepine; 2-Hydroxy Carbamazepine Glucuronide; 2-Hydroxymetronidazole; 2-Hydroxymetronidazole Glucuronide; (3,4-dihydroxyphenyl)acetate; L-dopa; 3-hydroxy S-ibuprofen; 3-hydroxy S-ibuprofen-glucuronide; 3-Hydroxyphenylacetate; 3-methoxy-acetaminophen; 3-Hydroxycarbamazepine; 3-Hydroxy Carbamazepine Glucuronide; 3-Hydroxydesloratadine; 3-Hydroxydesloratadine Glucuronide; 3-Hydroxy N-Desethylamiodarone (3-Hydroxy_MDEA) (M8); 3-Hydroxy N-Desethylamiodarone Glucuronide (3-Hydroxy_MDEA_Glc) (M15); 3-Hydroxymorphinan; 3-Hydroxymorphinan O-Glucuronide; 4-Aminobutanoate; 4-Aminobenzoate; 4-Dehydroxytempol; 4-Dehydroxytempol 1-O-Glucuronide; 4-OH-midazolam-glucuronide; 4-Hydroxydiclofenac; 4-Hydroxydiclofenac Glucuronide; 4-Hydroxybenzyl Ketoprofen; 4-Hydroxybenzyl Ketoprofen Glucuronide; 4-Hydroxy Levamisole (M1); 4-Hydroxy Levamisole Glucuronide; 4-Hydroxymethamphetamine; 4-Hydroxymethamphetamine Glucuronide; 4-Hydroxypropanolol; 4-Hydroxypropranolol Glucuronide; 4-Hydroxytriazolam; 4-Hydroxy Triazolam Glucuronide; 4-Hydroxyvoriconazole; 4-Hydroxyvoriconazole Glucuronide; 4-OH-midazolam; 5-Aminosalicylic Acid (Mesalamine); 5-Fluorouracil; 5-Methyltetrahydrofolate; 5-Hydroxy-Sulfapyridine; 5-Hydroxy-Sulfapyridine-O-Glucuronide; 5-hydroxy-fluvastatin; 5-hydroxy-fluvastatin-glucuronide; 6-beta-OH-gliclazide; 6-beta-OH-gliclazide-glucuronide; 6-hydroxy-fluvastatin; 6-hydroxy-fluvastatin-glucuronide; 7-Aminoclonazepam; 7-beta-OH-gliclazide; 7-beta-OH-gliclazide-glucuronide; 7-Dehydrochenodeoxycholate; 3alpha,12alpha-Dihydroxy-7-oxo-5beta-cholanate; 7-hydroxy-Efavirenz; 7-hydroxy-Efavirenz Glucuronide; 8,14-Dihydroxyefavirenz; 8,14-Dihydroxyefavirenz Glucuronide; 8-hydroxy-Efavirenz; 8-hydroxy-Efavirenz Glucuronide; chenodeoxycholate; L-cysteate(1-); N-Hydroxylated Phenacetin; N-Hydroxylated Phenacetin Glucuronide; R-6-Hydroxywarfarin; R-6-Hydroxywarfarin Glucuronate; R-7-Hydroxywarfarin; R-7-Hydroxy Warfarin Glucuronate; R-8-Hydroxywarfarin; R-8-Hydroxywarfarin Glucuronate; S-4-Hydroxywarfarin; S-4-Hydroxywarfarin Glucuronate; S-6-Hydroxywarfarin; S-6-Hydroxywarfarin Glucuronate; Acetate; N-Acetyl-5-Aminosalicylic Acid; Acetyl 4-Aminobenzoylglycine; Acetyl 4-Aminobenzoylglycine Glucuronide; Acetaldehyde; N-acetyl-D-glucosamine; N-Acetylisoniazid; acetaminophen/ paracetamol; Acetaminophen Glucuronide; Acetaminophen glucuronide; Adenosine; Adenosylcobalamin; 2-Oxoglutarate; D-alanine; L-alanine; L-alanyl-L-aspartate; L-alanyl-L-glutamine; L-alanyl-L-glutamate; L-alanylglycine; L-alanyl-L-histidine; L-alanyl-L-leucine; L-alanyl-L-threonine; Allantoin; 4-Hydroxyalprazolam; 4-Hydroxyalprazolam Glucuronide; Alpha-Hydroxyalprazolam; Alpha-Hydroxyalprazolam Glucuronide; Desmethylalfentanil (AM14); Desmethylalfentanil Glucuronide (AM14 Glucuronide); AM1c (cyclosporine); AM1c-glucuronide (cyclosporine); N-(4-Hydroxyphenyl)Propanamide (AM5); N-(4-Hydroxyphenyl)Propanamide Glucuronide (AM5 Glucuronide); Desmethylnoralfentanil (AM6); Desmethylnoralfentanil Glucuronide (AM6 Glucuronide); Amiodarone; Carboxylamiodarone (M12); Carboxylamiodarone Glucuronide (M19); Amiodarone Glucuronide (M16); 4-Aminobenzoylglycine; 4-Aminobenzoylglycine Glucuronide; Oxidation Product Of M3 M6; Amantadine M6 Glucuronide; 7-Amino Nitrozepam; L-arabinose; Arbutin; L-arginine; L-asparagine; arsenite; arsenate; L-aspartate; atorvastatin-acid; atorvastatin-acyl-glucuronide / G2; atorvastatin-ether-glucuronide -G1; atorvastatin-lactone; atorvastatin-lactone-ether-glucuronide / G3; (Bis-(P-Hydroxyphenyl)-Pyridyl-2-Methane; Bis-(P-Hydroxy-Phenyl)-Pyridyl-2-Methane Glucuronide; BILR 355; BILR M10; BILR M12.
Boundary reactions, extracellular space, both ways: BILR M14; BILR M15; BILR M16; BILR M7; Bosentan; Bosentan Glucuronide; Biotin; butanesulfonate; benzoate; Benzoic Acid Glucuronide; Benzamide; calcium(2+); S-carboxy ibuprofen; S-carboxy ibuprofen glucuronide; Cob(I)alamin; Cob(II)alamin; Carbamazepine; Carbamazepine Glucuronide; Cadmium; CD6168; CD6168 Glucuronide; cellobiose; L-cysteinylglycine; Chloramphenicol; Chloramphenicol 3-Glucuronide; Choline; Cholate; Citrate; Chloride; Celecoxib; Carboxycelecoxib; Carboxycelecoxib Glucuronide; Celecoxib Glucuronide; Clopidogrel Carboxylic Acid; Clopidogrel Acyl-Beta-D-Glucuronide; Carbon dioxide; Co2+; L-Carnitine; cerivastatin-M1; cerivastatin-M23; cytosine; crotonobetaine; Cu2+; cerivastatin-M1-glucuronide; cerivastatin-M23-glucuronide; Cyanate; Cytidine; Clonazepam; Deaminated Amiodarone (M5); Deaminated Amiodarone Glucuronide (M14); 2-deoxyadenosine; Diclofenac; Diclofenac Acyl Glucuronide; Deoxycytidine; Di-N-Desethylamiodarone (DDEA); Di-N-Desethylamiodarone Glucuronide Conjugate (DDEA_Glc); Desmethylastemizole; Desmethylastemozole Glucuronide; Gemcitabine; 2,2-Difluorodeoxyuridine; Deoxyguanosine; 5,6-Dihydro-5-fluorouracil; 2,3-dihydroxicinnamic acid; 3-(2,3-Dihydroxyphenyl)propanoate; Digoxin; Digoxin 16-Glucuronide; Deoxyinosine; Deleobuvir; Deleobuvir Glucuronide; Dimethylamine; Dimethyl sulfide; Dimethyl sulfoxide; 5-O-Desmethyl Donepezil; 6-O-Desmethyldonepezil; Donepezil Metabolite M11; Donepezil Metabolite M12; Donepezil Metabolite M13; Donepezil Metabolite M14; Donepezil Metabolite M9; Etravarine Dihydroxylated (M4, M5, M6); Etravarine Dihydroxylated Glucuronide; Dihydroxyvoriconazole; Dihydroxyvoriconazole Glucuronide; Dopamine; 2-deoxy-D-ribose; Deoxyuridine; Dextrorphan; Dextrorphan O-Glucuronide; Efavirenz; Efavirenz Glucuronide; Eltrombopag; Eltrombopag Glucuronide (M2); Eltrombopag M3 (Glucuronide Conjugate); Eltrombopag M4 (Glucuronide Conjugate); Estradiol c; 17beta-estradiol 3-glucosiduronic acid; Estriol c; 16-Glucuronide-estriol; Estrone cytosol; estrone 3-glucosiduronic acid; Ethanolamine; ethanesulfonate; Ethanol; Ezetimibe; Ezetimibe Glucuronide; formaldehyde; 5-Fluorocytosine; Fe2+; Fe3+; Ferrichrome; Folate; Formate; D-Fructose; D-Fructuronate; L-Fucose 1-phosphate; Fumarate; fluvastatin; fluvstatin-glucuronide; des-isopropyl-dihydro-fluvastatin-tetranor; des-isopropyl-dihydro-fluvastatin-tetranor-glucuronide; D-Glucose 6-phosphate; D-Galactose; D-Galactarate; D-Galactonate; galactitol; D-Galacturonate; D-Glucosamine; gamma-butyrobetaine; glucuronide-conjugate of 3-methoxy-acetaminophen; D-glucose; D-gluconate; D-glucarate(2-); D-glucuronate; L-glutamine; Galantamine; Galantamine Glucuronide; L-glutamate; Glycine; Glycyl-L-asparagine; Glycyl-L-aspartate; glycine betaine; Glycerol; Glycerol 3-phosphate; glycolate; Gly-Cys; Glycyl-L-glutamine; Glycyl-L-glutamate; Glycylleucine; Glycyl-L-methionine; Glycylphenylalanine.
Boundary reactions, extracellular space, both ways: Glycylproline; Glycyl-L-tyrosine; Gemfibrozil; Gemfibrozil 1-O-Beta-Glucuronide; Gemfibrozil M1 (4-Ring Hydroxylated Metabolite); Gemfibrozil M2 (Benzyl Alcohol Metabolite); Gemfibrozil M3 (Benzoic Acid Metabolite); M3 Glucuronide; M2 Glucuronide; M1 Glucuronide; Guanosine; glucuronide-thiomethyl-acetaminophen conjugate; proton; Hydrogen; Water; Hexadecanoate (n-C16:0); hexanesulfonate; Hg2+; L-histidine; Hesperetin; Hesperetin 3,7-Diglucuronide; Hesperetin 3-O-Glucuronide (Aglycone Of Hesperidin); Hesperetin 3-O-Sulfate; Hesperetin 3-O-Glucuronide 7-Sulfate; Hesperetin 7-O-Glucuronide (Aglycone Of Hesperidin); Hesperetin 7-O-Sulfate; Hesperetin 7-O-Glucuronide 3-Sulfate; Hypoxanthine; ibuprofen-S; ibuprofen acyl glucuronide; L-Idonate; L-isoleucine; Indomethacin; Indomethacin Glucuronide; indole-3-acetate; Indole; Inosine; Indinavir; Indanyl Glucuronide M1; Isethionic acid; Isoniazid; Isosorbide 5-Mononitrate; Isosorbide 5-Mononitrate 2-Beta-D-Glucuronide; potassium; Ketoprofen (2-(3-Benzoylphenyl)Propionic Acid); Ketoprofen Glucuronide; D-lactate; L-lactate; Lactulose; Lactose; L-leucine; Losartan-E3174/ losartan-M6; Losartan; Losartan-N1-glucuronide; Losartan-M4 (glucuronide derivative); Losartan-N2-glucuronide / Losartan-M7; L-lysine; L-malate; Maltose; Maltohexaose; maltotriose; D-Mannose; D-Mannose 6-phosphate; mannotriose (beta-1,4); Midazolam; Midazolam Glucuronide; Midazolam-Glucuronide; Melibiose; methanol; D-Methionine; L-methionine; L-methionyl-L-alanine; L-methionine-R-sulfoxide; L-Methionine Sulfoxide; magnesium; Misonidazole; Misonidazole Glucuronide; Mn2+; D-Mannitol; 3-(n-Morpholino)Propanesulfonic Acid; Menaquinone 7; Menaquinone 8; Morphine; Morphine 3-Glucuronide; Morphine 6-Glucuronide; methanesulfonate; Metronidazole; Metronidazole Beta-D-Glucuronide; Sodium; Nicotinate; Nicotinamide; Nitrosochloramphenicol; Ammonium; NMN; Nitrite; Nitrate; Nisoldipine (M5); Nisoldipine (M5) Glucuronide; Norverapamil; Norverapamil Glucuronide; Nitrazepam, Benzalin, Neozepam; O2; octadecanoate (n-C18:0); O-Desmethylepigalantamine; O-Desmethylepigalantamine Glucuronide; O-Desmethylgalantamine; O-Desmethylgalantamine Glucuronide; Etravarine Monohydroxylated (M1, M2, M3); Etravarine Monohydroxylated Glucuronide (M7); P-Hydroxyphenobarbital; Phenobarbital O-Glucuronide; Ornithine; phenylacetate; Lead; p-Cresol; L-phenylalanine; Protoheme; p-hydroxyphenylpropionic acid; 3-(3-Hydroxyphenyl)Propionate Glucuronide; Phenacetin Glucuronide; hydrogenphosphate; Pimelate; (R)-Pantothenate; Propionate; Diphosphate; Phenylpropanoate; L-proline; Probenecid; Probenecid Acyl Beta-D-Glucuronide; Prontosil; Prontosil Glucuronide; Propranolol; Propranolol Glucuronide; Paroxetine Mi; Paroxetine Mii; Paroxetine Mii Glucuronide; Paroxetine Mi Glucuronide; Putrescine; pitavastatin; pitavastatin-glucuronide; pravastatin; pravastatin glucuronide; Pyridoxamine; Pyridoxal; Pyridoxine; Ubiquinone-8; R406; Lactam N-Glucuronide Of R406; R529; Glucuronide R529.
Boundary reactions, extracellular space, both ways: R788 (Fostamatinib); Regorafenib; regorafenib-N-ß-glucuronide; Repaglinide; Repaglinide Acyl-Beta-D-Glucuronide; D-ribose; Riboflavin; L-Rhamnose; SKF 104557 (N-Despropyl Ropinirole); SKF 104557 Carbamyl Glucuronide; SKF 96990; SKF 96990 Glucuronide; Hydroxy Ropinirole; SKF 89124 Glucuronide; rosuvastatin; rosuvastatin-glucuronide; Salicin; Sb-611855 (Intermediate Of M3); Sb_Y (Intermediate Of M4); D-glucitol; SCH 488128; SCH 57871; SCH 57871 Glucuronide; selenate; selenite; D-serine; L-serine; Nw 1689 (N-Dealkylated Safinamide); Nw 1689 Acyl Glucuronide; Sulfathiazole; Sulfathiazole Glucuronide; Siroheme; simvastatin-acyl-glucuronide; 2-Sulfamoylacetylphenol; 2-Sulfamoylacetylphenol Glucuronide; simvastatin dihydroxy acid form; SN-38; SN38 glucuronide; sulfate; Spermidine; Sulfinpyrazone; Sulfinpyrazone Glucuronide; Sulfinpyrazone Sulfone; Sulfinpyrazone Sulfone Glucuronide; Sitagliptin; Sitagliptin M3 (Ether Glucuronide Conjugate Of A Hydroxylated Derivative); Sitagliptin M4 (N-Carbomyl Glucuronide Conjugate); Succinate; Sucrose; sulfoacetate; D-Tagaturonate; N-(2-Methyl-3-Chlorophenyl)-Anthranilic Acid; Taurine; Troglitazone; Troglitazone Glucuronide; 5,6,7,8-Tetrahydrofolate; Thiamin; L-threonine; thiomethyl-sulphoxide-conjugate-acetaminophen; Thymidine; Tolfenamic Acid; Tolfenamic Acid 1A; Tolfenamic Acid 1B; Tolfenamic Acid 1X; Tolfenamic Acid 2; Tolfenamic Acid 2A; Tolfenamic Acid 3; Tolfenamic Acid 4; N-(2-Hydroxymethyl-3-Chlorophenyl)-Anthranilic Acid; N-(2-Hydroxymethyl-3-Chloro-4-Hydroxyphenyl)-Anthranilic Acid; N-(2-Formyl-3-Chlorophenyl) Anthranilic Acid; N-(2-Methyl-3- Chloro-4-Hydroxyphenyl)-Anthranilic Acid; Tolfenamic Acid M4A; N-(2-Methyl-3-Chloro-5-Hydroxyphenyl)-Anthranilic Acid; Tolfenamic Acid M5A; Tolfenamic Acid M5B; N-(2-Carboxy-3-Chlorophenyl)-Anthranilic Acid; N-(2-Methyl-3-Chloro-4-Metoxyphenyl)-Anthranilic Acid; Telmisartan; Telmisartan Glucuronide; trimethylamine; thiomethyl-conjugate-acetaminophen; Trimethylamine N-oxide; Tolcapone; Tolcapone N-Acetyl Amino Metabolite; Tolcapone N-Acetyl Amino Glucuronide; Tolcapone Amine Derivative; Tolcapone Amine Glucuronide; Tolcapone 3-Beta-D-Glucuronide; Tempol 1-O-Glucuronide And 4-O-Glucoside; Tempol 4-O-Glucoside; Tempol 4-O-Glucuronide; Tempol Hydroxylamine; Trehalose; L-tryptophan; thiomethyl-sulphoxide-acetaminophen-glucuronide; thiosulfate(2-); tetradecanoate (n-C14:0); L-tyrosine; uracil; Uridine; L-valine; Xanthine; aldehydo-D-xylose; Zinc.